One subsystem of m9-EX_pyr_e:5.0-EX_ura_e:6.67Context_Model (extrevaro/e-merlin), a genome-scale metabolic model of Escherichia coli str. K-12 substr. MG1655: 5 reactions and 3 genes.
The model file names no subsystems; reactions are grouped by the subsystem or pathway that their identifiers have in BiGG, VMH, KEGG or MetaCyc, so a group may be only a fragment of its pathway.

reaction | equation | compartment | EC | gene rule | PMID
Formate-tetrahydrofolate ligase | ATP C10H12N5O13P3 + Formate + 5,6,7,8-Tetrahydrofolate => 10-Formyltetrahydrofolate + ADP C10H12N5O10P2 + Phosphate | cytosol | 6.3.4.3 | - | -
Methenyltetrahydrofolate cyclohydrolase | H2O + 5,10-Methenyltetrahydrofolate <=> 10-Formyltetrahydrofolate + H+ | cytosol | 1.5.1.15, 3.5.4.9 | folD | -
Glycolaldehyde dehydrogenase | Glycolaldehyde + H2O + Nicotinamide adenine dinucleotide => Glycolate C2H3O3 + 2 H+ + Nicotinamide adenine dinucleotide - reduced | cytosol | 1.2.1.21 | aldA | -
Methylenetetrahydrofolate dehydrogenase (NADP) | 5,10-Methylenetetrahydrofolate + Nicotinamide adenine dinucleotide phosphate <=> 5,10-Methenyltetrahydrofolate + Nicotinamide adenine dinucleotide phosphate - reduced | cytosol | 1.5.1.5 | folD | -
5,10-methylenetetrahydrofolate reductase (NADH) | 2 H+ + 5,10-Methylenetetrahydrofolate + Nicotinamide adenine dinucleotide - reduced => 5-Methyltetrahydrofolate + Nicotinamide adenine dinucleotide | cytosol | 1.5.1.20 | metF | -

Genes: aldA, folD, metF

Subsystem: Folate Metabolism